C5-Branched dibasic acid metabolism - Edwardsiella sp. EA181011
KEGG pathway edw00660
Organism: Edwardsiella sp. EA181011 (Prokaryotes > Bacteria > Enterobacteria > Edwardsiella)
Derived from the reference map by orthology, which does not show that the pathway is active here.
Only part of this genome's gene assignments is listed here.
Class: Metabolism > Carbohydrate metabolism

## Isoleucine biosynthesis, pyruvate => 2-oxobutanoate (module M00535, partly present)
1. Pyruvate => (R)-2-Methylmalate. Reaction R07399.
2. (R)-2-Methylmalate <=> 2-Methylmaleate. (R)-2-Methylmalate <=> 2-Methylmaleate + H2O (R03896, EC 4.2.1.35). Catalysed by 3-isopropylmalate/(R)-2-methylmalate dehydratase large subunit: QY76_10355, QY76_17185; 3-isopropylmalate/(R)-2-methylmalate dehydratase small subunit: QY76_10350, leuD (QY76_17190).
3. 2-Methylmaleate <=> D-erythro-3-Methylmalate. 2-Methylmaleate + H2O <=> D-erythro-3-Methylmalate (R03898, EC 4.2.1.35). Catalysed by 3-isopropylmalate/(R)-2-methylmalate dehydratase large subunit: QY76_10355, QY76_17185; 3-isopropylmalate/(R)-2-methylmalate dehydratase small subunit: QY76_10350, leuD.
4. D-erythro-3-Methylmalate <=> 2-Oxobutanoate. 2-Oxobutanoate + CO2 + NADH + H+ <=> D-erythro-3-Methylmalate + NAD+ (R00994, EC 1.1.1.85). Catalysed by 3-isopropylmalate dehydrogenase: QY76_17180.

## Further reactions
- Pyruvate => (S)-2-Acetolactate. (S)-2-Acetolactate + CO2 <=> 2 Pyruvate (R00226, EC 2.2.1.6). Catalysed by acetolactate synthase I/II/III large subunit: QY76_02415, QY76_17160; acetolactate synthase I/III small subunit: ilvH (QY76_17155); acetolactate synthase II small subunit: ilvM (QY76_02410).
- Itaconate <=> Itaconyl-CoA. ATP + Itaconate + CoA <=> ADP + Orthophosphate + Itaconyl-CoA (R02404, EC 6.2.1.5). Catalysed by succinyl-CoA synthetase alpha subunit: QY76_07615.
